Cardiolipin Biosynthesis CL(i-12:0/13:0/14:0/i-15:0) (SMP0305792)

Organism: Mus musculus
Category: Metabolite Pathway / Metabolic

Description:
Cardiolipin (CL) is an important component of the inner mitochondrial membrane where it constitutes about 20% of the total lipid composition. It is essential for the optimal function of numerous enzymes that are involved in mitochondrial energy metabolism (Wikipedia). Cardiolipin biosynthesis occurs mainly in the mitochondria, but there also exists an alternative synthesis route for CDP-diacylglycerol that takes place in the endoplasmic reticulum. This second route may supplement this pathway. All membrane-localized enzymes are coloured dark green in the image. First, dihydroxyacetone phosphate (or glycerone phosphate) from glycolysis is used by the cytosolic enzyme glycerol-3-phosphate dehydrogenase [NAD(+)] to synthesize sn-glycerol 3-phosphate. Second, the mitochondrial outer membrane enzyme glycerol-3-phosphate acyltransferase esterifies an acyl-group to the sn-1 position of sn-glycerol 3-phosphate to form 1-acyl-sn-glycerol 3-phosphate (lysophosphatidic acid or LPA). Third, the enzyme 1-acyl-sn-glycerol-3-phosphate acyltransferase converts LPA into phosphatidic acid (PA or 1,2-diacyl-sn-glycerol 3-phosphate) by esterifying an acyl-group to the sn-2 position of the glycerol backbone. PA is then transferred to the inner mitochondrial membrane to continue cardiolipin synthesis. Fourth, magnesium-dependent phosphatidate cytidylyltransferase catalyzes the conversion of PA into CDP-diacylglycerol. Fifth, CDP-diacylglycerol--glycerol-3-phosphate 3-phosphatidyltransferase synthesizes phosphatidylglycerophosphate (PGP). Sixth, phosphatidylglycerophosphatase and protein-tyrosine phosphatase dephosphorylates PGP to form phosphatidylglycerol (PG). Last, cardiolipin synthase catalyzes the synthesis of cardiolipin by transferring a phosphatidyl group from a second CDP-diacylglycerol to PG. It requires a divalent metal cation cofactor.

References:
PMID 3027100, PMID 3755721, PMID 3015943, PMID 1721057, PMID 16682971, PMID 16141072